Alanine and aspartate metabolism in Escherichia coli P0302308 11
Subsystem of AGORA2 Escherichia coli P0302308 11, a genome-scale metabolic model of Escherichia coli P0302308 11, version 2.01. It holds 10 reactions and 13 genes.

- L-alanine ⇌ D-alanine in the cytosol. Alanine Racemase (EC 5.1.1.1), encoded by 1116159.3.1422.peg or 1116159.3.4497.peg.
- 2 D-alanine + ATP → ADP + D-Alanyl-D-alanine + H+ + phosphate in the cytosol. D-alanine--D-alanine ligase (EC 6.3.2.4), no gene assigned.
- D-alanine + FAD + H2O → FADH2 + Ammonium + Pyruvate in the cytosol. D-Amino acid dehydrogenase (EC 1.4.99.1), encoded by ECP030230811_RS07235.
- N(omega)-(L-Arginino)succinate ⇌ L-arginine + Fumarate in the cytosol. Argininosuccinate Lyase (EC 4.3.2.1), encoded by 1116159.3.1384_25.peg or 1116159.3.4403_26.peg.
- L-aspartate + ATP + L-citrulline → AMP + N(omega)-(L-Arginino)succinate + H+ + Diphosphate in the cytosol. Argininosuccinate Synthase (EC 6.3.4.5), encoded by 1116159.3.3571_23.peg or 1116159.3.3572_23.peg.
- L-aspartate + ATP + L-glutamine + H2O → AMP + L-asparagine + L-glutamate + H+ + Diphosphate in the cytosol. Asparagine Synthase (Glutamine-Hydrolysing) (EC 6.3.5.4), encoded by 1116159.3.727_11.peg.
- L-asparagine + H2O → L-aspartate + Ammonium in the cytosol. L-Asparagine Amidohydrolase / Cyanoamino Acid Metabolism / Nitrogen Metabolism Ec:3.5.1.1 Ec:3.5.1.38, encoded by 1116159.3.1672_16.peg or 1116159.3.3288_15.peg.
- L-aspartate + ATP + Ammonium → AMP + L-asparagine + H+ + Diphosphate in the cytosol. asparagine synthetase (EC 6.3.1.1), encoded by 1116159.3.4173.peg.
- L-aspartate → Fumarate + Ammonium in the cytosol. L-aspartase (EC 4.3.1.1), encoded by ECP030230811_RS25255.
- 2-Oxoglutarate + L-aspartate ⇌ L-glutamate + Oxaloacetate in the cytosol. Aspartate Transaminase (EC 2.6.1.1), encoded by 1116159.3.1155.peg.